Path2Models BMID000000141243: Cyanoamino acid metabolism
Organism: Pseudomonas aeruginosa (strain LESB58)
13 reactions and 30 genes.
The model assigns no subsystems; reactions are grouped by the KEGG pathway of their KEGG reaction, so a group may be only a fragment of its pathway. Arrows are two-way because the pipeline did not curate directions.

- H2O + gamma-Glutamyl-beta-cyanoalanine ⇌ H(+) + 3-cyano-L-alaninate + L-glutamate in the intracellular. (5-Glutamyl)-peptide:amino-acid 5-glutamyltransferase (EC 2.3.2.2), encoded by PLES_01651 or PLES_03581 or PLES_38431. KEGG R03970.
- H2O + gamma-glutamyl-beta-aminopropiononitrile ⇌ β-aminopropionitrile + L-glutamate in the intracellular. gamma-Glutamyl-beta-aminopropiononitrile amidohydrolase (EC 2.3.2.2), encoded by PLES_01651 or PLES_03581 or PLES_38431. KEGG R03971.
- H2O + linamarin ⇌ beta-D-glucose + 2-hydroxy-2-methylpropanenitrile in the intracellular. RXN-5341.c (EC 3.2.1.21), encoded by PLES_36031 or MetaCyc_GHJW_3652_MONOMER. KEGG R10040.
- beta-D-glucose + (2R)-2-hydroxy-2-methylbutanenitrile ⇌ lotaustralin + H2O in the intracellular. RXN-9674.c (EC 3.2.1.21), encoded by PLES_36031 or MetaCyc_GHJW_3652_MONOMER. KEGG R10039.
- H2O + dhurrin ⇌ beta-D-glucose + (S)-4-hydroxymandelonitrile in the intracellular. RXN-9588.c (EC 3.2.1.-, 3.2.1.21), encoded by PLES_36031. KEGG R10035.
- CO(2) + 2 AH2 + hydrogen cyanide ⇌ glycine + 2 an oxidized electron acceptor in the intracellular. glycine:acceptor oxidoreductase (cyanide-forming) (EC 1.4.99.5), encoded by PLES_31301 or PLES_31311 or PLES_31321 or MetaCyc_GHJW_3173_MONOMER or MetaCyc_GHJW_3174_MONOMER or MetaCyc_GHJW_3175_MONOMER. KEGG R00374, R05704.
- (6R)-5,10-methylenetetrahydrofolate + H2O + glycine ⇌ L-serine + (6S)-5,6,7,8-tetrahydrofolate in the intracellular. 5,10-Methylenetetrahydrofolate:glycine hydroxymethyltransferase (EC 2.1.2.1), encoded by PLES_28501 or PLES_49871 or PLES_58101 or PLES_28521 or PLES_56091 or MetaCyc_GHJW_2893_MONOMER or MetaCyc_GHJW_4471_MONOMER or MetaCyc_GHJW_5059_MONOMER or MetaCyc_GHJW_5906_MONOMER. KEGG R00945.
- H2O + (R)-amygdalin ⇌ (R)-prunasin + D-glucopyranose in the intracellular. amygdalin beta-glucosidase (EC 3.2.1.117, 3.2.1.21), encoded by PLES_36031. KEGG R02985.
- H2O + (R)-prunasin ⇌ mandelonitrile + D-glucopyranose in the intracellular. (R)-Prunasin beta-D-glucohydrolase (EC 3.2.1.118, 3.2.1.21), encoded by PLES_36031. KEGG R02558.
- H2O + N,N-dihydroxy-L-phenylalaninate + NADP(+) ⇌ H(+) + N-hydroxy-L-phenylalaninate + dioxygen + NADPH in the intracellular. N-hydroxy-L-phenylalanine,NADPH:oxygen oxidoreductase (N-hydroxylating) (EC 1.14.13.124), no gene assigned. KEGG R09580.
- H2O + N-hydroxy-L-phenylalaninate + NADP(+) ⇌ dioxygen + NADPH + L-phenylalanine in the intracellular. L-phenylalanine,NADPH:oxygen oxidoreductase (N-hydroxylating) (EC 1.14.13.124), no gene assigned. KEGG R09579.
- NH4(+) + L-aspartate(1-) ⇌ L-asparagine zwitterion + H2O in the intracellular. L-Asparagine amidohydrolase (EC 3.5.1.1, 3.5.1.38, 3.5.5.4), encoded by PLES_30511 or PLES_38441 or PLES_00521 or PLES_16011 or PLES_19131 or PLES_32371 or PLES_53841 or MetaCyc_GHJW_3094_MONOMER. KEGG R00485.
- H(+) + diphosphate(3-) + AMP + L-asparagine zwitterion ⇌ NH4(+) + ATP + L-aspartate(1-) in the intracellular. L-aspartate:ammonia ligase (AMP-forming) (EC 6.3.1.1, 6.3.5.4), encoded by PLES_00521 or PLES_16011 or PLES_19131 or PLES_30511 or PLES_32371 or PLES_38441 or PLES_53841 or MetaCyc_GHJW_3280_MONOMER or MetaCyc_GHJW_5473_MONOMER. KEGG R00483.